Arachidonic acid metabolism in Homo sapiens (part 8 of 8)
Subsystem of ecModel_batch (SysBioChalmers/EnzymeConstrained_humanModels), a genome-scale metabolic model of Homo sapiens. It holds 1566 reactions and 108 genes.

1374. (No4) (HMR_1049No4)
   3.0525e-06 prot_P36969 [extracellular] + pmet_HMR_1049 [endoplasmic reticulum] => hepoxilin A3 [endoplasmic reticulum]
   Genes: GPX4

1375. (No5) (HMR_1049No5)
   4.1459e-07 prot_P18283 [extracellular] + pmet_HMR_1049 [endoplasmic reticulum] => hepoxilin A3 [endoplasmic reticulum]
   Genes: GPX2

1376. (No6) (HMR_1049No6)
   4.1459e-07 prot_P59796 [extracellular] + pmet_HMR_1049 [endoplasmic reticulum] => hepoxilin A3 [endoplasmic reticulum]
   Genes: GPX6

1377. (No7) (HMR_1049No7)
   4.1459e-07 prot_P22352 [extracellular] + pmet_HMR_1049 [endoplasmic reticulum] => hepoxilin A3 [endoplasmic reticulum]
   Genes: GPX3

1378. (No8) (HMR_1049No8)
   4.1459e-07 prot_O75715 [extracellular] + pmet_HMR_1049 [endoplasmic reticulum] => hepoxilin A3 [endoplasmic reticulum]
   Genes: GPX5

1379. (No9) (HMR_1049No9)
   4.1459e-07 prot_P07203 [extracellular] + pmet_HMR_1049 [endoplasmic reticulum] => hepoxilin A3 [endoplasmic reticulum]
   Genes: GPX1

1380. (No1) (HMR_1062No1)
   arachidonate [cytosol] + O2 [cytosol] + 6.0386e-06 prot_P18054 [extracellular] => 8(S)-HPETE [cytosol]
   Genes: ALOX12

1381. (No1) (HMR_1064No1)
   arachidonate [cytosol] + O2 [cytosol] + 6.0386e-06 prot_P18054 [extracellular] => (11R)-HPETE [cytosol]
   Genes: ALOX12

1382. (No1) (HMR_1079No1)
   arachidonate [cytosol] + glycerol [cytosol] + 5 H+ [cytosol] + 3.0864e-05 prot_O00519 [extracellular] => 2 H2O [cytosol] + noladin-ether [cytosol]
   Genes: FAAH

1383. (arm) (arm_HMR_3015)
   arachidonyl-CoA + H2O => pmet_HMR_3015  (peroxisome)
   Genes: ACOT7 or ACOT2 or PPT1 or BAAT or ACOT4 or ACOT1 or ACOT6 or PPT2 or EGFL8

1384. (No1) (HMR_3015No1)
   8.4175e-07 prot_O00154 [extracellular] + pmet_HMR_3015 [peroxisome] => arachidonate [peroxisome] + CoA [peroxisome] + H+ [peroxisome]
   Genes: ACOT7

1385. (arm) (arm_HMR_0987)
   arachidonate + O2 => pmet_HMR_0987  (peroxisome)
   Genes: ALOX15 or ALOX15B

1386. (No1) (HMR_0987No1)
   6.0386e-06 prot_P16050 [extracellular] + pmet_HMR_0987 [peroxisome] => 15(S)-HPETE [peroxisome]
   Genes: ALOX15

1387. (No1) (HMR_1018No1)
   15(S)-HPETE [peroxisome] + O2 [peroxisome] + 0.034722 prot_P09917 [extracellular] => 5,6-epoxytetraene [peroxisome] + H2O2 [peroxisome]
   Genes: ALOX5

1388. (arm) (arm_HMR_1023)
   5,6-epoxytetraene + H2O => pmet_HMR_1023  (peroxisome)
   Genes: EPHX2 or EPHX1

1389. (No1) (HMR_1023No1)
   5.5556e-05 prot_P34913 [extracellular] + pmet_HMR_1023 [peroxisome] => lipoxin B4 [peroxisome]
   Genes: EPHX2

1390. (reversible) (arm) (arm_HMR_1023_REV)
   lipoxin B4 => pmet_HMR_1023_REV  (peroxisome)
   Genes: EPHX2 or EPHX1

1391. (reversible) (No1) (HMR_1023_REVNo1)
   5.5556e-05 prot_P34913 [extracellular] + pmet_HMR_1023_REV [peroxisome] => 5,6-epoxytetraene [peroxisome] + H2O [peroxisome]
   Genes: EPHX2

1392. (arm) (arm_HMR_1028)
   5,6-epoxytetraene + H2O => pmet_HMR_1028  (peroxisome)
   Genes: EPHX2 or EPHX1

1393. (No1) (HMR_1028No1)
   5.5556e-05 prot_P34913 [extracellular] + pmet_HMR_1028 [peroxisome] => lipoxin A4 [peroxisome]
   Genes: EPHX2

1394. (reversible) (arm) (arm_HMR_1028_REV)
   lipoxin A4 => pmet_HMR_1028_REV  (peroxisome)
   Genes: EPHX2 or EPHX1

1395. (reversible) (No1) (HMR_1028_REVNo1)
   5.5556e-05 prot_P34913 [extracellular] + pmet_HMR_1028_REV [peroxisome] => 5,6-epoxytetraene [peroxisome] + H2O [peroxisome]
   Genes: EPHX2

1396. (reversible) (No2) (HMR_1028_REVNo2)
   0.00020745 prot_P07099 [extracellular] + pmet_HMR_1028_REV [peroxisome] => 5,6-epoxytetraene [peroxisome] + H2O [peroxisome]
   Genes: EPHX1

1397. (No2) (HMR_1028No2)
   0.00020745 prot_P07099 [extracellular] + pmet_HMR_1028 [peroxisome] => lipoxin A4 [peroxisome]
   Genes: EPHX1

1398. (reversible) (No2) (HMR_1023_REVNo2)
   0.00020745 prot_P07099 [extracellular] + pmet_HMR_1023_REV [peroxisome] => 5,6-epoxytetraene [peroxisome] + H2O [peroxisome]
   Genes: EPHX1

1399. (No2) (HMR_1023No2)
   0.00020745 prot_P07099 [extracellular] + pmet_HMR_1023 [peroxisome] => lipoxin B4 [peroxisome]
   Genes: EPHX1

1400. (No2) (HMR_0987No2)
   6.0386e-06 prot_O15296 [extracellular] + pmet_HMR_0987 [peroxisome] => 15(S)-HPETE [peroxisome]
   Genes: ALOX15B

1401. (arm) (arm_HMR_0996)
   arachidonate + H+ + NADPH + O2 => pmet_HMR_0996  (peroxisome)
   Genes: PTGS2 or PTGS1

1402. (No1) (HMR_0996No1)
   5.2659e-08 prot_P35354 [extracellular] + pmet_HMR_0996 [peroxisome] => 15(R)-HETE [peroxisome] + H2O [peroxisome] + NADP+ [peroxisome]
   Genes: PTGS2

1403. (No1) (HMR_0999No1)
   15(R)-HETE [peroxisome] + O2 [peroxisome] + 0.034722 prot_P09917 [extracellular] => (5S,6S)-epoxy-(15R)-hydroxy-ETE [peroxisome] + H2O [peroxisome]
   Genes: ALOX5

1404. (arm) (arm_HMR_1003)
   (5S,6S)-epoxy-(15R)-hydroxy-ETE + H2O => pmet_HMR_1003  (peroxisome)
   Genes: EPHX2 or EPHX1

1405. (No1) (HMR_1003No1)
   5.5556e-05 prot_P34913 [extracellular] + pmet_HMR_1003 [peroxisome] => 15-epi-lipoxin A4 [peroxisome]
   Genes: EPHX2

1406. (reversible) (arm) (arm_HMR_1003_REV)
   15-epi-lipoxin A4 => pmet_HMR_1003_REV  (peroxisome)
   Genes: EPHX2 or EPHX1

1407. (reversible) (No1) (HMR_1003_REVNo1)
   5.5556e-05 prot_P34913 [extracellular] + pmet_HMR_1003_REV [peroxisome] => (5S,6S)-epoxy-(15R)-hydroxy-ETE [peroxisome] + H2O [peroxisome]
   Genes: EPHX2

1408. (arm) (arm_HMR_1007)
   (5S,6S)-epoxy-(15R)-hydroxy-ETE + H2O => pmet_HMR_1007  (peroxisome)
   Genes: EPHX2 or EPHX1

1409. (No1) (HMR_1007No1)
   5.5556e-05 prot_P34913 [extracellular] + pmet_HMR_1007 [peroxisome] => 15-epi-lipoxin B4 [peroxisome]
   Genes: EPHX2

1410. (reversible) (arm) (arm_HMR_1007_REV)
   15-epi-lipoxin B4 => pmet_HMR_1007_REV  (peroxisome)
   Genes: EPHX2 or EPHX1

1411. (reversible) (No1) (HMR_1007_REVNo1)
   5.5556e-05 prot_P34913 [extracellular] + pmet_HMR_1007_REV [peroxisome] => (5S,6S)-epoxy-(15R)-hydroxy-ETE [peroxisome] + H2O [peroxisome]
   Genes: EPHX2

1412. (reversible) (No2) (HMR_1007_REVNo2)
   0.00020745 prot_P07099 [extracellular] + pmet_HMR_1007_REV [peroxisome] => (5S,6S)-epoxy-(15R)-hydroxy-ETE [peroxisome] + H2O [peroxisome]
   Genes: EPHX1

1413. (No2) (HMR_1007No2)
   0.00020745 prot_P07099 [extracellular] + pmet_HMR_1007 [peroxisome] => 15-epi-lipoxin B4 [peroxisome]
   Genes: EPHX1

1414. (reversible) (No2) (HMR_1003_REVNo2)
   0.00020745 prot_P07099 [extracellular] + pmet_HMR_1003_REV [peroxisome] => (5S,6S)-epoxy-(15R)-hydroxy-ETE [peroxisome] + H2O [peroxisome]
   Genes: EPHX1

1415. (No2) (HMR_1003No2)
   0.00020745 prot_P07099 [extracellular] + pmet_HMR_1003 [peroxisome] => 15-epi-lipoxin A4 [peroxisome]
   Genes: EPHX1

1416. (No2) (HMR_0996No2)
   5.2659e-08 prot_P23219 [extracellular] + pmet_HMR_0996 [peroxisome] => 15(R)-HETE [peroxisome] + H2O [peroxisome] + NADP+ [peroxisome]
   Genes: PTGS1

1417. (No1) (HMR_1034No1)
   arachidonate [peroxisome] + O2 [peroxisome] + 6.0386e-06 prot_P18054 [extracellular] => 12(S)-HPETE [peroxisome]
   Genes: ALOX12

1418. (arm) (arm_HMR_1048)
   12(S)-HPETE => pmet_HMR_1048  (peroxisome)
   Genes: GPX7 or PRDX6 or GPX8 or GPX4 or GPX2 or GPX6 or GPX3 or GPX5 or GPX1

1419. (No1) (HMR_1048No1)
   4.1459e-07 prot_Q96SL4 [extracellular] + pmet_HMR_1048 [peroxisome] => hepoxilin A3 [peroxisome]
   Genes: GPX7

1420. (arm) (arm_HMR_1054)
   GSH + hepoxilin A3 => pmet_HMR_1054  (peroxisome)
   Genes: MGST1 or GSTO2 or GSTP1 or MGST2 or GSTT2 or GSTZ1 or GSTT2B or GSTM1 or GSTM5 or GSTM3 or MGST3 or PTGES or GSTO1 or HPGDS or GSTM4 or GSTA4 or GSTA3 or GSTA5 or GSTK1 or GSTM2 or GSTA1 or GSTA2

1421. (No1) (HMR_1054No1)
   2.0276e-07 prot_P10620 [extracellular] + pmet_HMR_1054 [peroxisome] => hepoxilin A3-c [peroxisome]
   Genes: MGST1

1422. (reversible) (arm) (arm_HMR_1054_REV)
   hepoxilin A3-c => pmet_HMR_1054_REV  (peroxisome)
   Genes: MGST1 or GSTO2 or GSTP1 or MGST2 or GSTT2 or GSTZ1 or GSTT2B or GSTM1 or GSTM5 or GSTM3 or MGST3 or PTGES or GSTO1 or HPGDS or GSTM4 or GSTA4 or GSTA3 or GSTA5 or GSTK1 or GSTM2 or GSTA1 or GSTA2

1423. (reversible) (No1) (HMR_1054_REVNo1)
   2.8935e-08 prot_P10620 [extracellular] + pmet_HMR_1054_REV [peroxisome] => GSH [peroxisome] + hepoxilin A3 [peroxisome]
   Genes: MGST1

1424. (arm) (arm_HMR_1058)
   H2O + hepoxilin A3 => pmet_HMR_1058  (peroxisome)
   Genes: EPHX2 or EPHX1

1425. (No1) (HMR_1058No1)
   5.5556e-05 prot_P34913 [extracellular] + pmet_HMR_1058 [peroxisome] => trioxilin A3 [peroxisome]
   Genes: EPHX2

1426. (reversible) (arm) (arm_HMR_1058_REV)
   trioxilin A3 => pmet_HMR_1058_REV  (peroxisome)
   Genes: EPHX2 or EPHX1

1427. (reversible) (No1) (HMR_1058_REVNo1)
   5.5556e-05 prot_P34913 [extracellular] + pmet_HMR_1058_REV [peroxisome] => H2O [peroxisome] + hepoxilin A3 [peroxisome]
   Genes: EPHX2

1428. (reversible) (arm) (arm_HMR_1048_REV)
   hepoxilin A3 => pmet_HMR_1048_REV  (peroxisome)
   Genes: GPX7 or PRDX6 or GPX8 or GPX4 or GPX2 or GPX6 or GPX3 or GPX5 or GPX1

1429. (reversible) (No1) (HMR_1048_REVNo1)
   4.1459e-07 prot_Q96SL4 [extracellular] + pmet_HMR_1048_REV [peroxisome] => 12(S)-HPETE [peroxisome]
   Genes: GPX7

1430. (reversible) (No2) (HMR_1048_REVNo2)
   1.3275e-08 prot_P30041 [extracellular] + pmet_HMR_1048_REV [peroxisome] => 12(S)-HPETE [peroxisome]
   Genes: PRDX6

1431. (reversible) (No3) (HMR_1048_REVNo3)
   4.1459e-07 prot_Q8TED1 [extracellular] + pmet_HMR_1048_REV [peroxisome] => 12(S)-HPETE [peroxisome]
   Genes: GPX8

1432. (reversible) (No4) (HMR_1048_REVNo4)
   3.0525e-06 prot_P36969 [extracellular] + pmet_HMR_1048_REV [peroxisome] => 12(S)-HPETE [peroxisome]
   Genes: GPX4

1433. (reversible) (No5) (HMR_1048_REVNo5)
   4.1459e-07 prot_P18283 [extracellular] + pmet_HMR_1048_REV [peroxisome] => 12(S)-HPETE [peroxisome]
   Genes: GPX2

1434. (reversible) (No6) (HMR_1048_REVNo6)
   4.1459e-07 prot_P59796 [extracellular] + pmet_HMR_1048_REV [peroxisome] => 12(S)-HPETE [peroxisome]
   Genes: GPX6

1435. (reversible) (No7) (HMR_1048_REVNo7)
   4.1459e-07 prot_P22352 [extracellular] + pmet_HMR_1048_REV [peroxisome] => 12(S)-HPETE [peroxisome]
   Genes: GPX3

1436. (reversible) (No8) (HMR_1048_REVNo8)
   4.1459e-07 prot_O75715 [extracellular] + pmet_HMR_1048_REV [peroxisome] => 12(S)-HPETE [peroxisome]
   Genes: GPX5

1437. (reversible) (No9) (HMR_1048_REVNo9)
   4.1459e-07 prot_P07203 [extracellular] + pmet_HMR_1048_REV [peroxisome] => 12(S)-HPETE [peroxisome]
   Genes: GPX1

1438. (reversible) (No2) (HMR_1058_REVNo2)
   0.00020745 prot_P07099 [extracellular] + pmet_HMR_1058_REV [peroxisome] => H2O [peroxisome] + hepoxilin A3 [peroxisome]
   Genes: EPHX1

1439. (No2) (HMR_1058No2)
   0.00020745 prot_P07099 [extracellular] + pmet_HMR_1058 [peroxisome] => trioxilin A3 [peroxisome]
   Genes: EPHX1

1440. (reversible) (No2) (HMR_1054_REVNo2)
   2.8935e-08 prot_Q9H4Y5 [extracellular] + pmet_HMR_1054_REV [peroxisome] => GSH [peroxisome] + hepoxilin A3 [peroxisome]
   Genes: GSTO2

1441. (reversible) (No3) (HMR_1054_REVNo3)
   2.8935e-08 prot_P09211 [extracellular] + pmet_HMR_1054_REV [peroxisome] => GSH [peroxisome] + hepoxilin A3 [peroxisome]
   Genes: GSTP1

1442. (reversible) (No4) (HMR_1054_REVNo4)
   2.8935e-08 prot_Q99735 [extracellular] + pmet_HMR_1054_REV [peroxisome] => GSH [peroxisome] + hepoxilin A3 [peroxisome]
   Genes: MGST2

1443. (reversible) (No5) (HMR_1054_REVNo5)
   2.8935e-08 prot_O43708 [extracellular] + pmet_HMR_1054_REV [peroxisome] => GSH [peroxisome] + hepoxilin A3 [peroxisome]
   Genes: GSTZ1

1444. (reversible) (No6) (HMR_1054_REVNo6)
   2.8935e-08 prot_P0CG30 [extracellular] + pmet_HMR_1054_REV [peroxisome] => GSH [peroxisome] + hepoxilin A3 [peroxisome]
   Genes: GSTT2B

1445. (reversible) (No7) (HMR_1054_REVNo7)
   2.8935e-08 prot_P09488 [extracellular] + pmet_HMR_1054_REV [peroxisome] => GSH [peroxisome] + hepoxilin A3 [peroxisome]
   Genes: GSTM1

1446. (reversible) (No8) (HMR_1054_REVNo8)
   2.8935e-08 prot_P46439 [extracellular] + pmet_HMR_1054_REV [peroxisome] => GSH [peroxisome] + hepoxilin A3 [peroxisome]
   Genes: GSTM5

1447. (reversible) (No9) (HMR_1054_REVNo9)
   2.8935e-08 prot_P21266 [extracellular] + pmet_HMR_1054_REV [peroxisome] => GSH [peroxisome] + hepoxilin A3 [peroxisome]
   Genes: GSTM3

1448. (reversible) (No10) (HMR_1054_REVNo10)
   2.8935e-08 prot_O14880 [extracellular] + pmet_HMR_1054_REV [peroxisome] => GSH [peroxisome] + hepoxilin A3 [peroxisome]
   Genes: MGST3

1449. (reversible) (No11) (HMR_1054_REVNo11)
   3.7037e-06 prot_O14684 [extracellular] + pmet_HMR_1054_REV [peroxisome] => GSH [peroxisome] + hepoxilin A3 [peroxisome]
   Genes: PTGES

1450. (reversible) (No12) (HMR_1054_REVNo12)
   2.8935e-08 prot_P78417 [extracellular] + pmet_HMR_1054_REV [peroxisome] => GSH [peroxisome] + hepoxilin A3 [peroxisome]
   Genes: GSTO1

1451. (reversible) (No13) (HMR_1054_REVNo13)
   2.8935e-08 prot_O60760 [extracellular] + pmet_HMR_1054_REV [peroxisome] => GSH [peroxisome] + hepoxilin A3 [peroxisome]
   Genes: HPGDS

1452. (reversible) (No14) (HMR_1054_REVNo14)
   2.8935e-08 prot_Q03013 [extracellular] + pmet_HMR_1054_REV [peroxisome] => GSH [peroxisome] + hepoxilin A3 [peroxisome]
   Genes: GSTM4

1453. (reversible) (No15) (HMR_1054_REVNo15)
   2.8935e-08 prot_O15217 [extracellular] + pmet_HMR_1054_REV [peroxisome] => GSH [peroxisome] + hepoxilin A3 [peroxisome]
   Genes: GSTA4

1454. (reversible) (No16) (HMR_1054_REVNo16)
   2.8935e-08 prot_Q16772 [extracellular] + pmet_HMR_1054_REV [peroxisome] => GSH [peroxisome] + hepoxilin A3 [peroxisome]
   Genes: GSTA3

1455. (reversible) (No17) (HMR_1054_REVNo17)
   2.8935e-08 prot_Q7RTV2 [extracellular] + pmet_HMR_1054_REV [peroxisome] => GSH [peroxisome] + hepoxilin A3 [peroxisome]
   Genes: GSTA5

1456. (reversible) (No18) (HMR_1054_REVNo18)
   2.8935e-08 prot_Q9Y2Q3 [extracellular] + pmet_HMR_1054_REV [peroxisome] => GSH [peroxisome] + hepoxilin A3 [peroxisome]
   Genes: GSTK1

1457. (reversible) (No19) (HMR_1054_REVNo19)
   2.8935e-08 prot_P28161 [extracellular] + pmet_HMR_1054_REV [peroxisome] => GSH [peroxisome] + hepoxilin A3 [peroxisome]
   Genes: GSTM2

1458. (reversible) (No20) (HMR_1054_REVNo20)
   2.8935e-08 prot_P08263 [extracellular] + pmet_HMR_1054_REV [peroxisome] => GSH [peroxisome] + hepoxilin A3 [peroxisome]
   Genes: GSTA1

1459. (reversible) (No21) (HMR_1054_REVNo21)
   2.8935e-08 prot_P09210 [extracellular] + pmet_HMR_1054_REV [peroxisome] => GSH [peroxisome] + hepoxilin A3 [peroxisome]
   Genes: GSTA2

1460. (No2) (HMR_1054No2)
   2.0276e-07 prot_Q9H4Y5 [extracellular] + pmet_HMR_1054 [peroxisome] => hepoxilin A3-c [peroxisome]
   Genes: GSTO2

1461. (No3) (HMR_1054No3)
   2.0276e-07 prot_P09211 [extracellular] + pmet_HMR_1054 [peroxisome] => hepoxilin A3-c [peroxisome]
   Genes: GSTP1

1462. (No4) (HMR_1054No4)
   2.0276e-07 prot_Q99735 [extracellular] + pmet_HMR_1054 [peroxisome] => hepoxilin A3-c [peroxisome]
   Genes: MGST2

1463. (No5) (HMR_1054No5)
   2.0276e-07 prot_O43708 [extracellular] + pmet_HMR_1054 [peroxisome] => hepoxilin A3-c [peroxisome]
   Genes: GSTZ1

1464. (No6) (HMR_1054No6)
   2.0276e-07 prot_P0CG30 [extracellular] + pmet_HMR_1054 [peroxisome] => hepoxilin A3-c [peroxisome]
   Genes: GSTT2B

1465. (No7) (HMR_1054No7)
   2.0276e-07 prot_P09488 [extracellular] + pmet_HMR_1054 [peroxisome] => hepoxilin A3-c [peroxisome]
   Genes: GSTM1

1466. (No8) (HMR_1054No8)
   2.0276e-07 prot_P46439 [extracellular] + pmet_HMR_1054 [peroxisome] => hepoxilin A3-c [peroxisome]
   Genes: GSTM5

1467. (No9) (HMR_1054No9)
   2.0276e-07 prot_P21266 [extracellular] + pmet_HMR_1054 [peroxisome] => hepoxilin A3-c [peroxisome]
   Genes: GSTM3

1468. (No10) (HMR_1054No10)
   2.0276e-07 prot_O14880 [extracellular] + pmet_HMR_1054 [peroxisome] => hepoxilin A3-c [peroxisome]
   Genes: MGST3

1469. (No11) (HMR_1054No11)
   3.7037e-06 prot_O14684 [extracellular] + pmet_HMR_1054 [peroxisome] => hepoxilin A3-c [peroxisome]
   Genes: PTGES

1470. (No12) (HMR_1054No12)
   2.0276e-07 prot_P78417 [extracellular] + pmet_HMR_1054 [peroxisome] => hepoxilin A3-c [peroxisome]
   Genes: GSTO1

1471. (No13) (HMR_1054No13)
   2.0276e-07 prot_O60760 [extracellular] + pmet_HMR_1054 [peroxisome] => hepoxilin A3-c [peroxisome]
   Genes: HPGDS

1472. (No14) (HMR_1054No14)
   2.0276e-07 prot_Q03013 [extracellular] + pmet_HMR_1054 [peroxisome] => hepoxilin A3-c [peroxisome]
   Genes: GSTM4

1473. (No15) (HMR_1054No15)
   2.0276e-07 prot_O15217 [extracellular] + pmet_HMR_1054 [peroxisome] => hepoxilin A3-c [peroxisome]
   Genes: GSTA4

1474. (No16) (HMR_1054No16)
   2.0276e-07 prot_Q16772 [extracellular] + pmet_HMR_1054 [peroxisome] => hepoxilin A3-c [peroxisome]
   Genes: GSTA3

1475. (No17) (HMR_1054No17)
   2.0276e-07 prot_Q7RTV2 [extracellular] + pmet_HMR_1054 [peroxisome] => hepoxilin A3-c [peroxisome]
   Genes: GSTA5

1476. (No18) (HMR_1054No18)
   2.0276e-07 prot_Q9Y2Q3 [extracellular] + pmet_HMR_1054 [peroxisome] => hepoxilin A3-c [peroxisome]
   Genes: GSTK1

1477. (No19) (HMR_1054No19)
   2.0276e-07 prot_P28161 [extracellular] + pmet_HMR_1054 [peroxisome] => hepoxilin A3-c [peroxisome]
   Genes: GSTM2

1478. (No20) (HMR_1054No20)
   2.0276e-07 prot_P08263 [extracellular] + pmet_HMR_1054 [peroxisome] => hepoxilin A3-c [peroxisome]
   Genes: GSTA1

1479. (No21) (HMR_1054No21)
   2.0276e-07 prot_P09210 [extracellular] + pmet_HMR_1054 [peroxisome] => hepoxilin A3-c [peroxisome]
   Genes: GSTA2

1480. (No2) (HMR_1048No2)
   1.3275e-08 prot_P30041 [extracellular] + pmet_HMR_1048 [peroxisome] => hepoxilin A3 [peroxisome]
   Genes: PRDX6

1481. (No3) (HMR_1048No3)
   4.1459e-07 prot_Q8TED1 [extracellular] + pmet_HMR_1048 [peroxisome] => hepoxilin A3 [peroxisome]
   Genes: GPX8

1482. (No4) (HMR_1048No4)
   3.0525e-06 prot_P36969 [extracellular] + pmet_HMR_1048 [peroxisome] => hepoxilin A3 [peroxisome]
   Genes: GPX4

1483. (No5) (HMR_1048No5)
   4.1459e-07 prot_P18283 [extracellular] + pmet_HMR_1048 [peroxisome] => hepoxilin A3 [peroxisome]
   Genes: GPX2

1484. (No6) (HMR_1048No6)
   4.1459e-07 prot_P59796 [extracellular] + pmet_HMR_1048 [peroxisome] => hepoxilin A3 [peroxisome]
   Genes: GPX6

1485. (No7) (HMR_1048No7)
   4.1459e-07 prot_P22352 [extracellular] + pmet_HMR_1048 [peroxisome] => hepoxilin A3 [peroxisome]
   Genes: GPX3

1486. (No8) (HMR_1048No8)
   4.1459e-07 prot_O75715 [extracellular] + pmet_HMR_1048 [peroxisome] => hepoxilin A3 [peroxisome]
   Genes: GPX5

1487. (No9) (HMR_1048No9)
   4.1459e-07 prot_P07203 [extracellular] + pmet_HMR_1048 [peroxisome] => hepoxilin A3 [peroxisome]
   Genes: GPX1

1488. (No2) (HMR_3015No2)
   8.4175e-07 prot_P49753 [extracellular] + pmet_HMR_3015 [peroxisome] => arachidonate [peroxisome] + CoA [peroxisome] + H+ [peroxisome]
   Genes: ACOT2

1489. (No3) (HMR_3015No3)
   2.442e-05 prot_P50897 [extracellular] + pmet_HMR_3015 [peroxisome] => arachidonate [peroxisome] + CoA [peroxisome] + H+ [peroxisome]
   Genes: PPT1

1490. (No4) (HMR_3015No4)
   8.4175e-07 prot_Q14032 [extracellular] + pmet_HMR_3015 [peroxisome] => arachidonate [peroxisome] + CoA [peroxisome] + H+ [peroxisome]
   Genes: BAAT

1491. (No5) (HMR_3015No5)
   8.4175e-07 prot_Q8N9L9 [extracellular] + pmet_HMR_3015 [peroxisome] => arachidonate [peroxisome] + CoA [peroxisome] + H+ [peroxisome]
   Genes: ACOT4

1492. (No6) (HMR_3015No6)
   8.4175e-07 prot_Q86TX2 [extracellular] + pmet_HMR_3015 [peroxisome] => arachidonate [peroxisome] + CoA [peroxisome] + H+ [peroxisome]
   Genes: ACOT1

1493. (No7) (HMR_3015No7)
   1.5964e-07 prot_Q3I5F7 [extracellular] + pmet_HMR_3015 [peroxisome] => arachidonate [peroxisome] + CoA [peroxisome] + H+ [peroxisome]
   Genes: ACOT6

1494. (No8) (HMR_3015No8)
   1.5964e-07 prot_Q9UMR5 [extracellular] + pmet_HMR_3015 [peroxisome] => arachidonate [peroxisome] + CoA [peroxisome] + H+ [peroxisome]
   Genes: PPT2

1495. Arachidonate 5-Lipoxygenase (No1) (RE2048NNo1)
   O2 [nucleus] + 15(R)-HETE [nucleus] + 0.034722 prot_P09917 [extracellular] => H2O [nucleus] + (5S,6S)-epoxy-(15R)-hydroxy-ETE [nucleus]
   Genes: ALOX5

1496. Unspecific Monooxygenase (arm) (arm_RE3287R)
   arachidonate + FADH2 + O2 => pmet_RE3287R  (endoplasmic reticulum)
   Genes: CYP3A43 or CYP2D6 or CYP3A5 or CYP2C18 or CYP2E1 or CYP2J2 or CYP19A1 or CYP1B1 or CYP2C9 or CYP2C8 or CYP1A1 or CYP1A2 or CYP4B1 or CYP3A4 or CYP3A7 or CYP2S1 or CYP4F11 or CYP4Z1 or CYP4F12 or CYP4X1 or CYP4F8 or CYP2B6 or CYP2F1 or CYP2A13 or CYP2A7 or CYP2A6

1497. Unspecific Monooxygenase (No1) (RE3287RNo1)
   2.2694e-06 prot_Q9HB55 [extracellular] + pmet_RE3287R [endoplasmic reticulum] => FAD [endoplasmic reticulum] + H2O [endoplasmic reticulum] + 11,12-EET [endoplasmic reticulum]
   Genes: CYP3A43

1498. Unspecific Monooxygenase (No2) (RE3287RNo2)
   2.2694e-06 prot_P10635 [extracellular] + pmet_RE3287R [endoplasmic reticulum] => FAD [endoplasmic reticulum] + H2O [endoplasmic reticulum] + 11,12-EET [endoplasmic reticulum]
   Genes: CYP2D6

1499. Unspecific Monooxygenase (No3) (RE3287RNo3)
   2.2694e-06 prot_P20815 [extracellular] + pmet_RE3287R [endoplasmic reticulum] => FAD [endoplasmic reticulum] + H2O [endoplasmic reticulum] + 11,12-EET [endoplasmic reticulum]
   Genes: CYP3A5

1500. Unspecific Monooxygenase (No4) (RE3287RNo4)
   2.2694e-06 prot_P33260 [extracellular] + pmet_RE3287R [endoplasmic reticulum] => FAD [endoplasmic reticulum] + H2O [endoplasmic reticulum] + 11,12-EET [endoplasmic reticulum]
   Genes: CYP2C18

1501. Unspecific Monooxygenase (No5) (RE3287RNo5)
   1.7147e-05 prot_P05181 [extracellular] + pmet_RE3287R [endoplasmic reticulum] => FAD [endoplasmic reticulum] + H2O [endoplasmic reticulum] + 11,12-EET [endoplasmic reticulum]
   Genes: CYP2E1

1502. Unspecific Monooxygenase (No6) (RE3287RNo6)
   2.2694e-06 prot_P51589 [extracellular] + pmet_RE3287R [endoplasmic reticulum] => FAD [endoplasmic reticulum] + H2O [endoplasmic reticulum] + 11,12-EET [endoplasmic reticulum]
   Genes: CYP2J2

1503. Unspecific Monooxygenase (No7) (RE3287RNo7)
   5.3163e-06 prot_P11511 [extracellular] + pmet_RE3287R [endoplasmic reticulum] => FAD [endoplasmic reticulum] + H2O [endoplasmic reticulum] + 11,12-EET [endoplasmic reticulum]
   Genes: CYP19A1

1504. Unspecific Monooxygenase (No8) (RE3287RNo8)
   2.2694e-06 prot_Q16678 [extracellular] + pmet_RE3287R [endoplasmic reticulum] => FAD [endoplasmic reticulum] + H2O [endoplasmic reticulum] + 11,12-EET [endoplasmic reticulum]
   Genes: CYP1B1

1505. Unspecific Monooxygenase (No9) (RE3287RNo9)
   1.7147e-05 prot_P11712 [extracellular] + pmet_RE3287R [endoplasmic reticulum] => FAD [endoplasmic reticulum] + H2O [endoplasmic reticulum] + 11,12-EET [endoplasmic reticulum]
   Genes: CYP2C9

1506. Unspecific Monooxygenase (No10) (RE3287RNo10)
   2.2694e-06 prot_P10632 [extracellular] + pmet_RE3287R [endoplasmic reticulum] => FAD [endoplasmic reticulum] + H2O [endoplasmic reticulum] + 11,12-EET [endoplasmic reticulum]
   Genes: CYP2C8

1507. Unspecific Monooxygenase (No11) (RE3287RNo11)
   2.2694e-06 prot_P04798 [extracellular] + pmet_RE3287R [endoplasmic reticulum] => FAD [endoplasmic reticulum] + H2O [endoplasmic reticulum] + 11,12-EET [endoplasmic reticulum]
   Genes: CYP1A1

1508. Unspecific Monooxygenase (No12) (RE3287RNo12)
   2.2694e-06 prot_P05177 [extracellular] + pmet_RE3287R [endoplasmic reticulum] => FAD [endoplasmic reticulum] + H2O [endoplasmic reticulum] + 11,12-EET [endoplasmic reticulum]
   Genes: CYP1A2

1509. Unspecific Monooxygenase (No13) (RE3287RNo13)
   2.2694e-06 prot_P13584 [extracellular] + pmet_RE3287R [endoplasmic reticulum] => FAD [endoplasmic reticulum] + H2O [endoplasmic reticulum] + 11,12-EET [endoplasmic reticulum]
   Genes: CYP4B1

1510. Unspecific Monooxygenase (No14) (RE3287RNo14)
   0.0022222 prot_P08684 [extracellular] + pmet_RE3287R [endoplasmic reticulum] => FAD [endoplasmic reticulum] + H2O [endoplasmic reticulum] + 11,12-EET [endoplasmic reticulum]
   Genes: CYP3A4

1511. Unspecific Monooxygenase (No15) (RE3287RNo15)
   2.2694e-06 prot_P24462 [extracellular] + pmet_RE3287R [endoplasmic reticulum] => FAD [endoplasmic reticulum] + H2O [endoplasmic reticulum] + 11,12-EET [endoplasmic reticulum]
   Genes: CYP3A7

1512. Unspecific Monooxygenase (No16) (RE3287RNo16)
   2.2694e-06 prot_Q96SQ9 [extracellular] + pmet_RE3287R [endoplasmic reticulum] => FAD [endoplasmic reticulum] + H2O [endoplasmic reticulum] + 11,12-EET [endoplasmic reticulum]
   Genes: CYP2S1

1513. Unspecific Monooxygenase (No17) (RE3287RNo17)
   0.0006065 prot_Q9HBI6 [extracellular] + pmet_RE3287R [endoplasmic reticulum] => FAD [endoplasmic reticulum] + H2O [endoplasmic reticulum] + 11,12-EET [endoplasmic reticulum]
   Genes: CYP4F11

1514. Unspecific Monooxygenase (No18) (RE3287RNo18)
   2.2694e-06 prot_Q86W10 [extracellular] + pmet_RE3287R [endoplasmic reticulum] => FAD [endoplasmic reticulum] + H2O [endoplasmic reticulum] + 11,12-EET [endoplasmic reticulum]
   Genes: CYP4Z1

1515. Unspecific Monooxygenase (No19) (RE3287RNo19)
   2.2694e-06 prot_Q9HCS2 [extracellular] + pmet_RE3287R [endoplasmic reticulum] => FAD [endoplasmic reticulum] + H2O [endoplasmic reticulum] + 11,12-EET [endoplasmic reticulum]
   Genes: CYP4F12

1516. Unspecific Monooxygenase (No20) (RE3287RNo20)
   2.2694e-06 prot_Q8N118 [extracellular] + pmet_RE3287R [endoplasmic reticulum] => FAD [endoplasmic reticulum] + H2O [endoplasmic reticulum] + 11,12-EET [endoplasmic reticulum]
   Genes: CYP4X1

1517. Unspecific Monooxygenase (No21) (RE3287RNo21)
   2.2694e-06 prot_P98187 [extracellular] + pmet_RE3287R [endoplasmic reticulum] => FAD [endoplasmic reticulum] + H2O [endoplasmic reticulum] + 11,12-EET [endoplasmic reticulum]
   Genes: CYP4F8

1518. Unspecific Monooxygenase (No22) (RE3287RNo22)
   1.7147e-05 prot_P20813 [extracellular] + pmet_RE3287R [endoplasmic reticulum] => FAD [endoplasmic reticulum] + H2O [endoplasmic reticulum] + 11,12-EET [endoplasmic reticulum]
   Genes: CYP2B6

1519. Unspecific Monooxygenase (No23) (RE3287RNo23)
   2.2694e-06 prot_P24903 [extracellular] + pmet_RE3287R [endoplasmic reticulum] => FAD [endoplasmic reticulum] + H2O [endoplasmic reticulum] + 11,12-EET [endoplasmic reticulum]
   Genes: CYP2F1

1520. Unspecific Monooxygenase (No24) (RE3287RNo24)
   2.2694e-06 prot_Q16696 [extracellular] + pmet_RE3287R [endoplasmic reticulum] => FAD [endoplasmic reticulum] + H2O [endoplasmic reticulum] + 11,12-EET [endoplasmic reticulum]
   Genes: CYP2A13

1521. Unspecific Monooxygenase (No25) (RE3287RNo25)
   2.2694e-06 prot_P20853 [extracellular] + pmet_RE3287R [endoplasmic reticulum] => FAD [endoplasmic reticulum] + H2O [endoplasmic reticulum] + 11,12-EET [endoplasmic reticulum]
   Genes: CYP2A7

1522. Unspecific Monooxygenase (No26) (RE3287RNo26)
   1.7147e-05 prot_P11509 [extracellular] + pmet_RE3287R [endoplasmic reticulum] => FAD [endoplasmic reticulum] + H2O [endoplasmic reticulum] + 11,12-EET [endoplasmic reticulum]
   Genes: CYP2A6

1523. Leukotriene-B4 20-Monooxygenase (arm) (arm_RE3474R)
   5(S)-HETE + H+ + NADPH + O2 => pmet_RE3474R  (endoplasmic reticulum)
   Genes: CYP4F22 or CYP4F2 or CYP4F3

1524. Leukotriene-B4 20-Monooxygenase (No1) (RE3474RNo1)
   0.00010808 prot_Q6NT55 [extracellular] + pmet_RE3474R [endoplasmic reticulum] => H2O [endoplasmic reticulum] + NADP+ [endoplasmic reticulum] + 20-hydroxy-5S-HETE [endoplasmic reticulum]
   Genes: CYP4F22

1525. Leukotriene-B4 20-Monooxygenase (No2) (RE3474RNo2)
   0.0006065 prot_P78329 [extracellular] + pmet_RE3474R [endoplasmic reticulum] => H2O [endoplasmic reticulum] + NADP+ [endoplasmic reticulum] + 20-hydroxy-5S-HETE [endoplasmic reticulum]
   Genes: CYP4F2

1526. Leukotriene-B4 20-Monooxygenase (No3) (RE3474RNo3)
   9.1075e-06 prot_Q08477 [extracellular] + pmet_RE3474R [endoplasmic reticulum] => H2O [endoplasmic reticulum] + NADP+ [endoplasmic reticulum] + 20-hydroxy-5S-HETE [endoplasmic reticulum]
   Genes: CYP4F3

1527. Arachidonate 5-Lipoxygenase (No1) (RE3475NNo1)
   O2 [nucleus] + 2 5(S)-HETE [nucleus] + 0.034722 prot_P09917 [extracellular] => 2 5,15-DiHETE [nucleus]
   Genes: ALOX5

1528. Arachidonate 5-Lipoxygenase (No1) (RE3513NNo1)
   O2 [nucleus] + 2 12(S)-HETE [nucleus] + 0.034722 prot_P09917 [extracellular] => 2 leukotriene B4 [nucleus]
   Genes: ALOX5

1529. Arachidonate 12-Lipoxygenase (RE3525X), EC 1.13.11.31
   O2 + 2 5(S)-HETE => 2 leukotriene B4  (peroxisome)

1530. Carbonyl Reductase (NADPH) (No1) (RE3470XNo1)
   leukotriene B4 [peroxisome] + NADP+ [peroxisome] + 1.1431e-06 prot_Q9BTZ2 [extracellular] => H+ [peroxisome] + NADPH [peroxisome] + 5-oxo-12-HETE [peroxisome]
   Genes: DHRS4

1531. Carbonyl Reductase (NADPH) (reversible) (No1) (RE3470X_REVNo1)
   H+ [peroxisome] + NADPH [peroxisome] + 5-oxo-12-HETE [peroxisome] + 1.5518e-06 prot_Q9BTZ2 [extracellular] => leukotriene B4 [peroxisome] + NADP+ [peroxisome]
   Genes: DHRS4

1532. Arachidonate 12-Lipoxygenase (RE3526M), EC 1.13.11.31
   O2 + 2 5-oxo-ETE => 2 5-oxo-12-HETE  (mitochondria)

1533. Carbonyl Reductase (NADPH) (reversible) (No1) (RE3470M_REVNo1)
   H+ [mitochondria] + NADPH [mitochondria] + 5-oxo-12-HETE [mitochondria] + 1.5518e-06 prot_Q9BTZ2 [extracellular] => leukotriene B4 [mitochondria] + NADP+ [mitochondria]
   Genes: DHRS4

1534. Carbonyl Reductase (NADPH) (No1) (RE3470MNo1)
   leukotriene B4 [mitochondria] + NADP+ [mitochondria] + 1.1431e-06 prot_Q9BTZ2 [extracellular] => H+ [mitochondria] + NADPH [mitochondria] + 5-oxo-12-HETE [mitochondria]
   Genes: DHRS4

1535. Arachidonate 12-Lipoxygenase (RE3526X), EC 1.13.11.31
   O2 + 2 5-oxo-ETE => 2 5-oxo-12-HETE  (peroxisome)

1536. (arm) (arm_HMR_0963)
   5(S)-HPETE + 2 GSH => pmet_HMR_0963  (mitochondria)
   Genes: GPX7 or PRDX6 or GPX8 or GPX4 or GPX2 or GPX6 or GPX3 or GPX5 or GPX1

1537. (No1) (HMR_0963No1)
   1.3607e-06 prot_Q96SL4 [extracellular] + pmet_HMR_0963 [mitochondria] => 5(S)-HETE [mitochondria] + GSSG [mitochondria] + H2O [mitochondria]
   Genes: GPX7

1538. (No1) (HMR_0964No1)
   5(S)-HETE [mitochondria] + 2 H+ [mitochondria] + O2 [mitochondria] + 2.1204e-05 prot_P18054 [extracellular] => H2O [mitochondria] + leukotriene B4 [mitochondria]
   Genes: ALOX12

1539. Carbonyl Reductase (NADPH) (No1) (RE3476MNo1)
   5(S)-HETE [mitochondria] + NADP+ [mitochondria] + 1.1431e-06 prot_Q9BTZ2 [extracellular] => H+ [mitochondria] + NADPH [mitochondria] + 5-oxo-ETE [mitochondria]
   Genes: DHRS4

1540. Carbonyl Reductase (NADPH) (reversible) (No1) (RE3476M_REVNo1)
   H+ [mitochondria] + NADPH [mitochondria] + 5-oxo-ETE [mitochondria] + 1.5518e-06 prot_Q9BTZ2 [extracellular] => 5(S)-HETE [mitochondria] + NADP+ [mitochondria]
   Genes: DHRS4

1541. (No2) (HMR_0963No2)
   1.3275e-08 prot_P30041 [extracellular] + pmet_HMR_0963 [mitochondria] => 5(S)-HETE [mitochondria] + GSSG [mitochondria] + H2O [mitochondria]
   Genes: PRDX6

1542. (No3) (HMR_0963No3)
   1.3607e-06 prot_Q8TED1 [extracellular] + pmet_HMR_0963 [mitochondria] => 5(S)-HETE [mitochondria] + GSSG [mitochondria] + H2O [mitochondria]
   Genes: GPX8

1543. (No4) (HMR_0963No4)
   3.0525e-06 prot_P36969 [extracellular] + pmet_HMR_0963 [mitochondria] => 5(S)-HETE [mitochondria] + GSSG [mitochondria] + H2O [mitochondria]
   Genes: GPX4

1544. (No5) (HMR_0963No5)
   1.3607e-06 prot_P18283 [extracellular] + pmet_HMR_0963 [mitochondria] => 5(S)-HETE [mitochondria] + GSSG [mitochondria] + H2O [mitochondria]
   Genes: GPX2

1545. (No6) (HMR_0963No6)
   1.3607e-06 prot_P59796 [extracellular] + pmet_HMR_0963 [mitochondria] => 5(S)-HETE [mitochondria] + GSSG [mitochondria] + H2O [mitochondria]
   Genes: GPX6

1546. (No7) (HMR_0963No7)
   1.3607e-06 prot_P22352 [extracellular] + pmet_HMR_0963 [mitochondria] => 5(S)-HETE [mitochondria] + GSSG [mitochondria] + H2O [mitochondria]
   Genes: GPX3

1547. (No8) (HMR_0963No8)
   1.3607e-06 prot_O75715 [extracellular] + pmet_HMR_0963 [mitochondria] => 5(S)-HETE [mitochondria] + GSSG [mitochondria] + H2O [mitochondria]
   Genes: GPX5

1548. (No9) (HMR_0963No9)
   1.3607e-06 prot_P07203 [extracellular] + pmet_HMR_0963 [mitochondria] => 5(S)-HETE [mitochondria] + GSSG [mitochondria] + H2O [mitochondria]
   Genes: GPX1

1549. Carbonyl Reductase (NADPH) (No1) (RE3476XNo1)
   NADP+ [peroxisome] + 5(S)-HETE [peroxisome] + 1.1431e-06 prot_Q9BTZ2 [extracellular] => H+ [peroxisome] + NADPH [peroxisome] + 5-oxo-ETE [peroxisome]
   Genes: DHRS4

1550. Carbonyl Reductase (NADPH) (reversible) (No1) (RE3476X_REVNo1)
   H+ [peroxisome] + NADPH [peroxisome] + 5-oxo-ETE [peroxisome] + 1.5518e-06 prot_Q9BTZ2 [extracellular] => NADP+ [peroxisome] + 5(S)-HETE [peroxisome]
   Genes: DHRS4

1551. Glutathione Peroxidase (arm) (arm_RE3520M)
   12(S)-HPETE => pmet_RE3520M  (mitochondria)
   Genes: GPX4 or GPX1

1552. Glutathione Peroxidase (No1) (RE3520MNo1)
   3.0525e-06 prot_P36969 [extracellular] + pmet_RE3520M [mitochondria] => hepoxilin A3 [mitochondria]
   Genes: GPX4

1553. Glutathione Transferase (arm) (arm_RE3521M)
   GSH + hepoxilin A3 => pmet_RE3521M  (mitochondria)
   Genes: MGST1 or GSTZ1 or GSTK1

1554. Glutathione Transferase (No1) (RE3521MNo1)
   2.0276e-07 prot_P10620 [extracellular] + pmet_RE3521M [mitochondria] => hepoxilin A3-c [mitochondria]
   Genes: MGST1

1555. Glutathione Transferase (reversible) (arm) (arm_RE3521M_REV)
   hepoxilin A3-c => pmet_RE3521M_REV  (mitochondria)
   Genes: MGST1 or GSTZ1 or GSTK1

1556. Glutathione Transferase (reversible) (No1) (RE3521M_REVNo1)
   2.8935e-08 prot_P10620 [extracellular] + pmet_RE3521M_REV [mitochondria] => GSH [mitochondria] + hepoxilin A3 [mitochondria]
   Genes: MGST1

1557. Glutathione Peroxidase (reversible) (arm) (arm_RE3520M_REV)
   hepoxilin A3 => pmet_RE3520M_REV  (mitochondria)
   Genes: GPX4 or GPX1

1558. Glutathione Peroxidase (reversible) (No1) (RE3520M_REVNo1)
   3.0525e-06 prot_P36969 [extracellular] + pmet_RE3520M_REV [mitochondria] => 12(S)-HPETE [mitochondria]
   Genes: GPX4

1559. Glutathione Peroxidase (reversible) (No2) (RE3520M_REVNo2)
   4.1459e-07 prot_P07203 [extracellular] + pmet_RE3520M_REV [mitochondria] => 12(S)-HPETE [mitochondria]
   Genes: GPX1

1560. Glutathione Transferase (reversible) (No2) (RE3521M_REVNo2)
   2.8935e-08 prot_O43708 [extracellular] + pmet_RE3521M_REV [mitochondria] => GSH [mitochondria] + hepoxilin A3 [mitochondria]
   Genes: GSTZ1

1561. Glutathione Transferase (reversible) (No3) (RE3521M_REVNo3)
   2.8935e-08 prot_Q9Y2Q3 [extracellular] + pmet_RE3521M_REV [mitochondria] => GSH [mitochondria] + hepoxilin A3 [mitochondria]
   Genes: GSTK1

1562. Glutathione Transferase (No2) (RE3521MNo2)
   2.0276e-07 prot_O43708 [extracellular] + pmet_RE3521M [mitochondria] => hepoxilin A3-c [mitochondria]
   Genes: GSTZ1

1563. Glutathione Transferase (No3) (RE3521MNo3)
   2.0276e-07 prot_Q9Y2Q3 [extracellular] + pmet_RE3521M [mitochondria] => hepoxilin A3-c [mitochondria]
   Genes: GSTK1

1564. Glutathione Peroxidase (No2) (RE3520MNo2)
   4.1459e-07 prot_P07203 [extracellular] + pmet_RE3520M [mitochondria] => hepoxilin A3 [mitochondria]
   Genes: GPX1

1565. Glutathione Peroxidase (No1) (RE3520NNo1)
   12(S)-HPETE [nucleus] + 3.0525e-06 prot_P36969 [extracellular] => hepoxilin A3 [nucleus]
   Genes: GPX4

1566. Glutathione Peroxidase (reversible) (No1) (RE3520N_REVNo1)
   hepoxilin A3 [nucleus] + 3.0525e-06 prot_P36969 [extracellular] => 12(S)-HPETE [nucleus]
   Genes: GPX4